One subsystem of AGORA2 Staphylococcus aureus M0035, a genome-scale metabolic model of Staphylococcus aureus M0035, version 2.01: 4 reactions and 4 genes.

1. Adenine Phosphoribosyltransferase, EC 2.4.2.7, 2.4.2.8
   Adenine + 5-Phospho-alpha-D-ribose 1-diphosphate → AMP + Diphosphate  (cytosol)
   Genes: SWG_RS09850
   Rhea 16612; KEGG R00190; MetaNetX MNXR95482

2. Guanine Phosphoribosyltransferase, EC 2.4.2.22, 2.4.2.7, 2.4.2.8
   Guanine + 5-Phospho-alpha-D-ribose 1-diphosphate → GMP + Diphosphate  (cytosol)
   Genes: SWG_RS17505
   Rhea 25427; KEGG R01229; MetaNetX MNXR100409

3. Hypoxanthine Phosphoribosyltransferase (Hypoxanthine), EC 2.4.2.8
   Hypoxanthine + 5-Phospho-alpha-D-ribose 1-diphosphate → IMP + Diphosphate  (cytosol)
   Genes: SWG_RS17505
   Rhea 17976; KEGG R01132; MetaNetX MNXR100752

4. uracil phosphoribosyltransferase, EC 2.4.2.9
   5-Phospho-alpha-D-ribose 1-diphosphate + uracil → Diphosphate + UMP  (cytosol)
   Genes: SWG_RS07405 and (SWG_RS07405 or SWG_RS12255)
   KEGG R00966; MetaNetX MNXR105142

Genes: SWG_RS09850, SWG_RS17505, SWG_RS07405, SWG_RS12255

Subsystem: Nucleotide salvage pathway